EMBL GEMs Obesumbacterium proteus DSM 2777, a genome-scale metabolic model of Obesumbacterium proteus DSM 2777: subsystems with one or two reactions
The model file names no subsystems; reactions are grouped by the subsystem or pathway that their identifiers have in BiGG, VMH, KEGG or MetaCyc, so a group may be only a fragment of its pathway.

1. 3-oxoadipyl-CoA thiolase, EC 2.3.1.174
   CoA + 3-Oxoadipyl-CoA -> Acetyl-CoA + Succinyl-CoA  (cytosol)
   Genes: pcaF [WP_046459952_1]
Subsystem: Benzoate degradation

1. 4-Aminobutyraldehyde:NAD+ oxidoreductase, EC 1.2.1.3
   4-Aminobutanal + H2O + NADP+ -> 4-Aminobutanoate + 2 H+ + NADPH  (cytosol)
   Genes: WP_061553392.1 or WP_061553503.1
Subsystem: Urea cycle and metabolism of amino groups

1. Acetolactate decarboxylase, EC 4.1.1.5
   (S)-2-Acetolactate + H+ -> CO2 + R Acetoin  (cytosol)
   Genes: budA [WP_043490950_1]
Subsystem: Carbohydrate Metabolism

1. ACP1 FMN, EC 3.1.3.2
   FMN + H2O -> Phosphate + Riboflavin  (cytosol)
   Genes: WP_061554756.1
Subsystem: Riboflavin metabolism

1. Acyl Carrier Protein Synthase, EC 3.6.1.-
   CoA + H2O -> 2 H+ + Pantetheine 4'-phosphate + Adenosine 3',5'-bisphosphate  (cytosol)
   Genes: XK97_RS00210 [WP_046457020_1]
2. Oxygen Independent coproporphyrinogen-III oxidase
   2 S-Adenosyl-L-methionine + Coproporphyrinogen III + 2 NADPH + 2 Ferredoxin (oxidized form 4:2) -> 2 CO2 + 2 5'-Deoxyadenosine + 2 H+ + 2 L-Methionine + 2 NADP+ + Protoporphyrinogen IX + 2 Ferredoxin (reduced form 4:2)  (cytosol)
   Genes: WP_061554615.1
Subsystem: Vitamins and Cofactor Biosynthesis

1. Acetoin dehydrogenase
   CoA + NAD+ + R Acetoin -> Acetaldehyde + Acetyl-CoA + H+ + NADH  (cytosol)
Subsystem: Alternate Carbon, Butanediol Metabolism

1. Alcohol dehydrogenase  glycerol  NADP, EC 1.1.1.72
   D-Glyceraldehyde + H+ + NADPH -> Glycerol + NADP+  (cytosol)
   Genes: WP_061555117.1
2. D-Glyceraldehyde dehydrogenase, EC 1.2.1.3
   D-Glyceraldehyde + H2O + NAD+ -> (R)-Glycerate + 2 H+ + NADH  (cytosol)
   Genes: WP_061553392.1 or WP_061553503.1
Subsystem: Glycerolipid metabolism

1. Aldehyde dehydrogenase  formaldehyde  NAD, EC 1.2.1.46
   Formaldehyde + H2O + NAD+ -> Formate + 2 H+ + NADH  (cytosol)
   Genes: ahr [WP_040044383_1]
Subsystem: Redox Metabolism

1. L-arginine transport via ABC system, EC 3.6.3.21
   ATP [cytosol] + H2O [cytosol] + L-Arginine [extracellular space] -> ADP [cytosol] + L-Arginine [cytosol] + H+ [cytosol] + Phosphate [cytosol]
   Genes: (artM [WP_025800923_1] and artQ [WP_025800924_1] and artJ [WP_046358732_1] and artP [WP_046458005_1]) or (hisJ [WP_040046410_1] and WP_061554776.1 and WP_061554777.1 and WP_061554778.1)
2. L-lysine transport via ABC system, EC 3.6.3.21
   ATP [cytosol] + H2O [cytosol] + L-Lysine [extracellular space] -> ADP [cytosol] + H+ [cytosol] + L-Lysine [cytosol] + Phosphate [cytosol]
   Genes: hisJ [WP_040046410_1] and WP_061554776.1 and WP_061554777.1 and WP_061554778.1
Subsystem: ATP-driven transport

1. Arginine/ornithine antiporter
   Ornithine [cytosol] + L-Arginine [extracellular space] <-> L-Arginine [cytosol] + Ornithine [extracellular space]
   Genes: WP_025801336.1
Subsystem: ARG transport

1. Betaine-aldehyde dehydrogenase, EC 1.2.1.8
   Betaine aldehyde + H2O + NAD+ -> Glycine betaine + 2 H+ + NADH  (cytosol)
Subsystem: Glycine, serine and threonine metabolism

1. Cellobiose phosphorylase, EC 2.4.1.20
   Phosphate + Cellobiose <-> D-Glucose 1-phosphate + D-Glucose  (cytosol)
Subsystem: Cellulose Metabolism

1. Choline dehydrogenase, EC 1.1.1.1
   Choline + NAD+ -> Betaine aldehyde + H+ + NADH  (cytosol)
   Genes: WP_061553616.1 or WP_061554680.1
Subsystem: Other Amino Acid Metabolism

1. Adenylate kinase
   CMP + CTP <-> 2 CDP  (cytosol)
   Genes: adk [WP_025799917_1]
2. Adenylate kinase
   CTP + DCMP <-> CDP + DCDP  (cytosol)
   Genes: adk [WP_025799917_1]
Subsystem: Nucleotides

1. 2-dehydro-3-deoxy-D-gluconate transport via proton symport, reversible
   2-Dehydro-3-deoxy-D-gluconate [extracellular space] + H+ [extracellular space] <-> 2-Dehydro-3-deoxy-D-gluconate [cytosol] + H+ [cytosol]
   Genes: WP_061554408.1
2. D sorbitol transport in via proton symport
   H+ [extracellular space] + D-Sorbitol [extracellular space] -> H+ [cytosol] + D-Sorbitol [cytosol]
   Genes: WP_061553558.1
Subsystem: Secondary transporters

1. 1,2-Dihydroxy-1,2-dihydrophenylacetyl-CoA Hydratase/Isomerase/Ketothiolase complex
   CoA + 2 H2O + 1,2-Dihydroxy-1,2-dihydrophenylacetyl-CoA -> (3S)-3-Hydroxyadipyl-CoA + Acetyl-CoA + H+ + H2  (cytosol)
   Genes: pcaF [WP_046459952_1] and WP_061555020.1 and WP_061555025.1
Subsystem: Phenylacetyl-CoA pathway

1. Formate Dehydrogenase(Ferredoxin dependent)
   CO2 + H+ + Ferredoxin (reduced form 4:2) -> Formate + Ferredoxin (oxidized form 4:2)  (cytosol)
   Genes: WP_061555125.1
Subsystem: Wood Ljungadhl Pathway

1. FmnRD dependent monooxygenase  methanesulfonate
   Methanesulfonate + O2 + Flavin mononucleotide reduced -> Formaldehyde + FMN + H+ + H2O + Sulfite  (cytosol)
   Genes: WP_061554568.1
2. Sulfite reductase  NADPH2, EC 1.8.1.2
   4 H+ + 3 NADPH + Sulfite -> 3 H2O + Hydrogen sulfide + 3 NADP+  (cytosol)
   Genes: XK97_RS13415 [WP_046458950_1]
Subsystem: Phosphate and sulfur

1. Beta-fructofuranosidase
   H2O + Alpha,alpha'-Trehalose 6-phosphate -> D-Fructose + D-Glucose 6-phosphate  (cytosol)
   Genes: WP_061553645.1
Subsystem: Starch and sucrose metabolism

1. Flavodoxin reductase (NADPH)
   2 Flavodoxin semi oxidized + NADPH -> 2 Flavodoxin reduced + H+ + NADP+  (cytosol)
   Genes: (fldA [WP_025800679_1] and WP_061553173.1) or (WP_061553173.1 and WP_061555135.1)
Subsystem: Iron uptake and metabolism

1. GADktpp, EC 1.1.99.3
   FAD [cytosol] + D-Gluconate [periplasm] <-> FADH2 [cytosol] + 2-Dehydro-D-gluconate [periplasm]
   Genes: WP_061554180.1 and WP_061554181.1
Subsystem: Glycolysis

1. Glyoxylate oxidase
   Glyoxylate + H2O + NAD+ -> 2 H+ + NADH + Oxalate  (cytosol)
   Genes: WP_061553392.1 or WP_061553503.1
Subsystem: Glyoxylate and dicarboxylate metabolism

1. Glyoxalase I; Ni-dependent, EC 4.4.1.5
   (R)-S-Lactoylglutathione <-> Reduced glutathione + Methylglyoxal  (cytosol)
   Genes: gloA [WP_046457053_1]
Subsystem: Calvin cycle/Pentose phosphate pathway

1. Gnnuc, EC 3.2.2.8
   Guanosine + H2O -> Guanine + D-Ribose  (cytosol)
   Genes: WP_061553759.1
Subsystem: Purine metabolism

1. HCO3 equilibration reaction, EC 4.2.1.1
   CO2 + H2O <-> H+ + Bicarbonate  (cytosol)
   Genes: can [WP_025800292_1] or WP_061552854.1 or WP_061554535.1 (can also be spontaneous)
Subsystem: Butanoate metabolism

1. 2-hydroxyhepta-2,4-diene-1,7-dioate isomerase
   2-Hydroxyhepta-2-4-dienedioate <-> 2-Oxohept-3-ene-1,7-dioate  (cytosol)
   Genes: XK97_RS09015 [WP_046458308_1] or WP_061553569.1 or WP_061553657.1
2. 2-oxo-hept-3-ene-1,7-dioate hydratase, EC 4.2.1.-
   H2O + 2-Oxohept-3-ene-1,7-dioate -> 2,4-Dihydroxyhept-2-enedioate  (cytosol)
   Genes: WP_061554420.1
Subsystem: Tyrosine metabolism

1. Hydrogenase (menaquinone8: 2 protons)
   2 H+ [cytosol] + H2 [cytosol] + Menaquinone 8 [cytosol] -> Menaquinol 8 [cytosol] + 2 H+ [extracellular space]
   Genes: hybO [WP_046459282_1] and WP_061554746.1
2. NAD:FAD oxidoreductase
   FADH2 + 2 NAD+ + Ferredoxin (reduced form 4:2) <-> FAD + 2 NADH + Ferredoxin (oxidized form 4:2)  (cytosol)
   Genes: WP_061553434.1 and WP_061553435.1
Subsystem: Energy Metabolism

1. Inositol 2-dehydrogenase, EC 1.1.1.18
   Myo-Inositol + NAD+ -> H+ + NADH + 2-Inosose  (cytosol)
   Genes: WP_061553838.1
Subsystem: Central Metabolism

1. 5-Methylcytosine aminohydrolase, EC 3.5.4.1
   H+ + H2O + 5-Methylcytosine <-> Ammonium + Thymine  (cytosol)
   Genes: tadA [WP_046458971_1]
Subsystem: Nucleotide Metabolism

1. 2C-methyl-D-erythritol 2,4 cyclodiphosphate dehydratase
   2-C-methyl-D-erythritol 2,4-cyclodiphosphate + H+ -> 1-hydroxy-2-methyl-2-(E)-butenyl 4-diphosphate + H2O  (cytosol)
   Genes: ispG [WP_025800431_1]
Subsystem: Polyprenyl Metabolism

1. Methylmalonate-semialdehyde dehydrogenase (propanol), EC 1.2.1.87
   CoA + NAD+ + Propanal <-> H+ + NADH + Propanoyl-CoA  (cytosol)
   Genes: WP_061553810.1
Subsystem: 1 2 Propanediol Catabolism

1. NADH dehydrogenase (ubiquinone-8 & 3.5 protons), EC 1.6.5.3
   4.5 H+ [cytosol] + NADH [cytosol] + Ubiquinone-8 [cytosol] -> NAD+ [cytosol] + Ubiquinol-8 [cytosol] + 3.5 H+ [extracellular space]
   Genes: nuoK [WP_004092601_1] and nuoI [WP_004092603_1] and nuoE [WP_004092610_1] and XK97_RS15445 [WP_004092613_1] and XK97_RS15440 [WP_025797890_1] and nuoF [WP_025797895_1] and nuoH [WP_025797899_1] and nuoN [WP_025797909_1] and nuoJ [WP_040046432_1] and nuoL [WP_043494141_1] and nuoM [WP_046459270_1] and WP_061554758.1 and WP_061554759.1
2. Succinyl-coA reductase (NADPH), EC 1.2.1.76
   H+ + NADPH + Succinyl-CoA <-> CoA + NADP+ + Succinic semialdehyde  (cytosol)
   Genes: WP_061553654.1
Subsystem: Oxidoreduction of electron transfer metabolites

1. Ammomnium proton dissociation
   H+ + Ammonia <-> Ammonium  (cytosol)
   Genes: none (spontaneous)
Subsystem: Other

1. Nucleoside-triphosphatase (ATP), EC 3.6.4.9
   ATP + H2O -> ADP + H+ + Phosphate  (cytosol)
   Genes: dnaK [WP_025801413_1] or ftsH [WP_046459325_1] or WP_061555250.1
2. ATP maintenance requirement, EC 3.6.1.15, 3.6.1.3, 3.6.1.5
   ATP + H2O -> ADP + H+ + Phosphate  (cytosol)
   Genes: none (spontaneous)
Subsystem: Biomass and maintenance functions

1. Nucleoside-triphosphatase (UTP), EC 3.6.1.5
   H2O + UTP -> H+ + Phosphate + UDP  (cytosol)
   Genes: WP_061554802.1
Subsystem: Pyrimidine metabolism

1. NTRARz
   Nitrate + Reduced thioredoxin -> H2O + Nitrite + Oxidized thioredoxin  (cytosol)
   Genes: XK97_RS08885 [WP_004847724_1]
Subsystem: Nitrite metabolism

1. Ornithine transport via ABC system, EC 3.6.3.21
   ATP [cytosol] + H2O [cytosol] + Ornithine [extracellular space] -> ADP [cytosol] + H+ [cytosol] + Ornithine [cytosol] + Phosphate [cytosol]
   Genes: hisJ [WP_040046410_1] and WP_061554776.1 and WP_061554777.1 and WP_061554778.1
Subsystem: ORN transport

1. Ornithine transacetylase, EC 2.3.1.35
   N2-Acetyl-L-ornithine + L-Glutamate <-> N-Acetyl-L-glutamate + Ornithine  (cytosol)
   Genes: WP_061553331.1
2. Phosphoserine:homoserine phosphotransferase
   L-Homoserine + O-Phospho-L-serine -> O-Phospho-L-homoserine + L-Serine  (cytosol)
   Genes: yrfG [WP_025799303_1]
Subsystem: Amino Acid Metabolism

1. Polyphosphate kinase
   ATP + Diphosphate -> ADP + Inorganic triphosphate  (cytosol)
   Genes: WP_061554882.1
2. Polyphosphate kinase
   ATP + Phosphate -> ADP + Diphosphate  (cytosol)
   Genes: WP_061554882.1
Subsystem: Respiration

1. Raffinose hydrolyzing enzyme, EC 3.2.1.26
   H2O + Raffinose -> D-Fructose + Melibiose  (cytosol)
   Genes: WP_061555450.1
Subsystem: Raffinose Metabolism

1. Raffinose hydrolase, EC 3.2.1.26
   H2O + Raffinose -> D-Fructose + Melibiose  (periplasm)
   Genes: WP_061555450.1
Subsystem: Alternate Carbon source

1. L-rhamnose transport via proton symport
   H+ [extracellular space] + L-Rhamnose [extracellular space] -> H+ [cytosol] + L-Rhamnose [cytosol]
   Genes: WP_061554035.1
2. D sorbitol dehydrogenase  D fructose producing, EC 1.1.1.15
   NAD+ + D-Sorbitol -> D-Fructose + H+ + NADH  (cytosol)
Subsystem: Fructose and mannose metabolism

1. Serine-pyruvate aminotransferase, EC 2.6.1.51
   Pyruvate + L-Serine <-> L-Alanine + Hydroxypyruvate  (cytosol)
Subsystem: Alanine, aspartate and glutamate metabolism

1. Succinyl:benzoate CoA transferase
   4 H+ + Succinyl-CoA + Benzoate <-> Succinate + Benzoyl-CoA  (cytosol)
   Genes: WP_061553502.1
2. Succinyl:4-hydroxybenzoate CoA transferase
   4-Hydroxybenzoate + Succinyl-CoA <-> Succinate + 4 hydroxybenoyl CoA  (cytosol)
   Genes: WP_061553502.1
Subsystem: Aromatic Compound degradation

1. Succinate:fumarate antiporter
   Succinate [cytosol] + Fumarate [extracellular space] <-> Fumarate [cytosol] + Succinate [extracellular space]
   Genes: dcuC [WP_025798173_1] or XK97_RS09275 [WP_043491083_1] or WP_061555271.1
Subsystem: FUM transport

1. Hydrogen peroxide reductase (thioredoxin), EC 1.11.1.16
   Hydrogen peroxide + Reduced thioredoxin -> 2 H2O + Oxidized thioredoxin  (cytosol)
   Genes: (trxA [WP_004089255_1] and bcp [WP_025797455_1]) or (bcp [WP_025797455_1] and trxC [WP_025801390_1])
Subsystem: Cofactor and Prosthetic Group Metabolism

1. Thiaminase, EC 3.5.99.2
   H2O + Thiamin -> 4-Amino-5-hydroxymethyl-2-methylpyrimidine + 4-Methyl-5-(2-hydroxyethyl)-thiazole + H+  (cytosol)
Subsystem: Thiamine metabolism

1. Tryptophan transaminase, EC 2.6.1.27
   2-Oxoglutarate + L-Tryptophan <-> L-Glutamate + Indolepyruvate  (cytosol)
   Genes: WP_061552813.1 or WP_061553362.1 or WP_061554573.1 or WP_082790891.1
Subsystem: Tryptophan metabolism

1. UDP-N-acetyl-D-glucosamine 2-epimerase (Hydrolysis), EC 5.1.3.7
   H2O + UDP-N-acetyl-D-glucosamine -> N-Acetyl-D-mannosamine + H+ + UDP  (cytosol)
   Genes: WP_061554687.1
Subsystem: Aminosugar metabolism